1199191.3 (emmamglass/PATHGENN): Terpenoid backbone biosynthesis
Organism: Legionella pneumophila subsp. pneumophila str. Thunder Bay
10 reactions and 8 genes.
The model file names no subsystems; reactions are grouped by the subsystem or pathway that their identifiers have in BiGG, VMH, KEGG or MetaCyc, so a group may be only a fragment of its pathway.
Gene identifiers with a prefix, such as lph:LPV_2344, appear to be sequence matches in KEGG and can belong to other species.

1. Atp:(R)-5-Diphosphomevalonate Carboxy-Lyase (Adding Atp; Isopentenyl-Diphosphate-Forming) (rxn00829_c), EC 4.1.1.33
   5-diphosphomevalonate + ATP -> Isopentenyldiphosphate + ADP + Phosphate + CO2  (cytosol)
   Genes: lph:LPV_2344

2. Isopentenylpyrophosphate Isomerase (rxn19936_c), EC 5.3.3.2
   Isopentenyldiphosphate <-> DMAPP  (cytosol)
   Genes: lpn:lpg2051

3. (2E,6E)-farnesyl diphosphate synthetase (rxn38135_c), EC 2.5.1.1
   Isopentenyldiphosphate + DMAPP -> PPi + H+ + Geranyldiphosphate  (cytosol)
   Genes: lpu:LPE509_00759

4. (2E,6E)-farnesyl diphosphate synthase (rxn38104_c), EC 2.5.1.10
   Geranyldiphosphate + Isopentenyldiphosphate -> PPi + H+ + Farnesyldiphosphate  (cytosol)
   Genes: lpu:LPE509_00759

5. (2E,6E)-Farnesyl-Diphosphate:Isopentenyl-Diphosphate Farnesyltranstransferase (Adding 5 Isopentenyl Units) (rxn09037_c), EC 2.5.1.90
   5 Isopentenyldiphosphate + Farnesyldiphosphate -> Farnesylfarnesylgeraniol + 5 PPi + 5 H+  (cytosol)
   Genes: lpn:lpg2656

6. Di-Trans,Poly-Cis-Decaprenyl-Diphosphate:Isopentenyl-Diphosphate (rxn32376_c), EC 2.5.1.31
   trans,trans,cis-Geranylgeranyl diphosphate + 7 Isopentenyldiphosphate -> 7 PPi + 7 H+ + Bactoprenyl diphosphate  (cytosol)
   Genes: lpn:lpg0503

7. (R)-Mevalonate:NADP+ oxidoreductase (CoA acylating) (rxn37871_c), EC 1.1.1.34
   Mevalonic acid + 2 NADP + CoA <-> 2 NADPH + 2 H+ + HMG-CoA  (cytosol)
   Genes: mvs:MVIS_1670

8. Hydroxymethylglutaryl-Coa Reductase (rxn37685_c), EC 1.1.1.88
   2 NAD + CoA + Mevalonic acid <-> 2 NADH + 2 H+ + HMG-CoA  (cytosol)
   Genes: lpn:lpg2052

9. (E)-4-hydroxy-3-methylbut-2-en-1-yl diphosphate reductase (rxn26481_c), EC 1.17.1.2
   1-Hydroxy-2-methyl-2-butenyl 4-diphosphate + NADH + H+ -> H2O + NAD + DMAPP  (cytosol)
   Genes: sth:STH1670

10. (E)-4-hydroxy-3-methylbut-2-en-1-yl diphosphate reductase (rxn19956_c), EC 1.17.1.2
   NADPH + H+ + 1-Hydroxy-2-methyl-2-butenyl 4-diphosphate -> H2O + NADP + Isopentenyldiphosphate  (cytosol)
   Genes: sth:STH1670

Genes: lpn:lpg2051, lpn:lpg2656, lpu:LPE509_00759, lph:LPV_2344, mvs:MVIS_1670, lpn:lpg2052, lpn:lpg0503, sth:STH1670